methylerythritol phosphate pathway I in Bacteroides thetaiotaomicron
Subsystem of Generated by homology with MetaCyc database (JunGeng/Microbiota-D3), a genome-scale metabolic model of Bacteroides thetaiotaomicron. It holds 6 reactions and 6 genes.

1. isopentenyl-diphosphate:NAD(P)+ oxidoreductase (ISPH2-RXN), EC 1.17.7.4
   (E)-4-hydroxy-3-methylbut-2-en-1-yl diphosphate + 2 H+ + 2 Reduced-ferredoxins => isopentenyl diphosphate + 2 Oxidized-ferredoxins + H2O  (system)
   Genes: NP_810974.1

2. dimethylallyl-diphosphate:NAD(P)+ oxidoreductase (RXN0-884), EC 1.17.7.4
   (E)-4-hydroxy-3-methylbut-2-en-1-yl diphosphate + 2 H+ + 2 Reduced-ferredoxins => dimethylallyl diphosphate + 2 Oxidized-ferredoxins + H2O  (system)
   Genes: NP_810974.1

3. 1-deoxy-D-xylulose-5-phosphate synthase;1-deoxy-D-xylulose 5-phosphate synthase;1-deoxyxylulose-5-phosphate synthase (DXS-RXN), EC 2.2.1.7
   D-glyceraldehyde 3-phosphate + H+ + pyruvate => CO2 + 1-deoxy-D-xylulose 5-phosphate  (system)
   Genes: NP_810316.1 or NP_813010.1

4. 1-deoxy-D-xylulose 5-phosphate reductoisomerase;1-deoxy-D-ribulose 5-phosphate reductoisomerase (DXPREDISOM-RXN), EC 1.1.1.267
   2-C-methyl-D-erythritol 4-phosphate + NADP+ <=> 1-deoxy-D-xylulose 5-phosphate + NADPH + H+  (system)
   Genes: NP_810915.1

5. 4-(cytidine 5'-diphospho)-2-C-methyl-D-erythritol kinase;4-diphosphocytidyl-2-C-methyl-D-erythritol kinase (2.7.1.148-RXN), EC 2.7.1.148
   4-(cytidine 5'-diphospho)-2-C-methyl-D-erythritol + ATP => 2-phospho-4-(cytidine 5'-diphospho)-2-C-methyl-D-erythritol + ADP + H+  (system)
   Genes: NP_809537.1

6. 2-C-methyl-D-erythritol 2,4-cyclodiphosphate synthase;2C-methyl-D-erythritol 2,4-cyclodiphosphate synthase (RXN0-302), EC 4.6.1.12
   2-phospho-4-(cytidine 5'-diphospho)-2-C-methyl-D-erythritol => 2-C-methyl-D-erythritol-2,4-cyclodiphosphate + CMP  (system)
   Genes: NP_812795.1